Murein Recycling in Anaeroglobus geminatus F0357
Subsystem of EMBL GEMs Anaeroglobus geminatus F0357, a genome-scale metabolic model of Anaeroglobus geminatus F0357. It holds 16 reactions and 5 genes.
The model file names no subsystems; reactions are grouped by the subsystem or pathway that their identifiers have in BiGG, VMH, KEGG or MetaCyc, so a group may be only a fragment of its pathway.

- D-Alanyl-D-alanine + H2O -> 2 D-Alanine in the periplasm. D alanine D alanine dipeptidase (EC 3.4.13.22), no gene assigned.
- H2O + Three disacharide linked murein units (tetrapeptide crosslinked tetrapeptide (A2pm->D-ala) & tetrapeptide corsslinked tetrapeptide (A2pm->D-ala)) (middle of chain) -> Three disacharide linked murein units (tetrapeptide crosslinked tetrapeptide (A2pm->D-ala), one uncrosslinked tetrapaptide) (middle of chain) in the periplasm. Murein D,D-endopeptidase (murein4px4px4p) (periplasm), no gene assigned.
- Three disacharide linked murein units (tetrapeptide crosslinked tetrapeptide (A2pm->D-ala), one uncrosslinked tetrapaptide) (middle of chain) -> N-Acetyl-D-glucosamine(anhydrous)N-Acetylmuramyl-tetrapeptide + Two disacharide linked murein units, tetrapeptide corsslinked tetrapeptide (A2pm->D-ala) (middle of chain) in the periplasm. Murein lytic transglycosylase (murein4px4p4p) (periplasm), encoded by WP_083817924.1.
- N-Acetyl-D-glucosamine(anhydrous)N-Acetylmuramyl-tetrapeptide + H2O -> L-alanine-D-glutamate-meso-2,6-diaminoheptanedioate-D-alanine + N-Acetyl-D-glucosamine(anhydrous)N-Acetylmuramic acid in the periplasm. N-Acetyl-D-glucosamine(anhydrous)N-Acetylmuramyl-tetrapeptide amidase (periplasm), encoded by WP_006790653.1.
- H2O + Two disacharide linked murein units, tetrapeptide corsslinked tetrapeptide (A2pm->D-ala) (middle of chain) -> Two linked disacharide tetrapeptide murein units (uncrosslinked, middle of chain) in the periplasm. Murein D,D-endopeptidase (murein4px4p) (periplasm), no gene assigned.
- Two linked disacharide tetrapeptide murein units (uncrosslinked, middle of chain) -> 2 N-Acetyl-D-glucosamine(anhydrous)N-Acetylmuramyl-tetrapeptide in the periplasm. Murein lytic transglycosylase (murein4p4p) (periplasm), encoded by WP_083817924.1.
- H2O + Two disacharide linked murein units, tripeptide crosslinked tripeptide (A2pm->A2pm) (middle of chain) -> Two linked disacharide tripeptide murein units (uncrosslinked, middle of chain) in the periplasm. Murein L,D-endopeptidase (murein3px3p) (periplasm), encoded by WP_006790177.1 or WP_083817886.1.
- Two linked disacharide tripeptide murein units (uncrosslinked, middle of chain) -> 2 N-Acetyl-D-glucosamine(anhydrous)N-Acetylmuramyl-tripeptide in the periplasm. Murein lytic transglycosylase (murein3p3p) (periplasm), encoded by WP_083817924.1.
- N-Acetyl-D-glucosamine(anhydrous)N-Acetylmuramyl-tripeptide + H2O -> L-alanine-D-glutamate-meso-2,6-diaminoheptanedioate + N-Acetyl-D-glucosamine(anhydrous)N-Acetylmuramic acid in the periplasm. N-Acetyl-D-glucosamine(anhydrous)N-Acetylmuramyl-tripeptide amidase (periplasm), encoded by WP_006790653.1.
- ATP [cytosol] + H2O [cytosol] + L-alanine-D-glutamate-meso-2,6-diaminoheptanedioate [periplasm] -> L-alanine-D-glutamate-meso-2,6-diaminoheptanedioate [cytosol] + ADP [cytosol] + H+ [cytosol] + Phosphate [cytosol]. Tripeptide (LalaDgluMdap) transport via ABC system (periplasm), no gene assigned.
- L-alanine-D-glutamate-meso-2,6-diaminoheptanedioate + H2O -> Meso-2,6-Diaminoheptanedioate + L-alanine-D-glutamate in the cytosol. L-alanyl-gamma-D-glutamyl-meso-diaminopimelate hydrolase, no gene assigned.
- L-alanine-D-glutamate <-> L-alanine-L-glutamate in the cytosol. L-alanyl-gamma-glutamate epimerase (EC 5.1.1.20), no gene assigned.
- L-alanine-L-glutamate + H2O -> L-Alanine + L-Glutamate in the cytosol. L-alanyl-gamma-L-glutamate peptidase (EC 3.4.13.18), encoded by WP_006790579.1.
- L-alanine-D-glutamate-meso-2,6-diaminoheptanedioate + ATP + UDP-N-acetylmuramate -> ADP + H+ + Phosphate + UDP-N-acetylmuramoyl-L-alanyl-D-gamma-glutamyl-meso-2,6-diaminopimelate in the cytosol. UDP-N-acetylmuramate:L-alanyl-gamma-D-glutamyl-meso-diaminopimelate ligase, no gene assigned.
- H2O + Two disacharide linked murein units, pentapeptide corsslinked tripeptide (A2pm->A2pm) (middle of chain) -> Two linked disacharide pentapeptide and tripeptide murein units (uncrosslinked, middle of chain) in the periplasm. Murein L,D-endopeptidase (murein5px3p) (periplasm), encoded by WP_006790177.1 or WP_083817886.1.
- Two linked disacharide tetrapeptide and tripeptide murein units (uncrosslinked, middle of chain) -> N-Acetyl-D-glucosamine(anhydrous)N-Acetylmuramyl-tripeptide + N-Acetyl-D-glucosamine(anhydrous)N-Acetylmuramyl-tetrapeptide in the periplasm. Murein lytic transglycosylase (murein4p3p) (periplasm), encoded by WP_083817924.1.

Genes: WP_006790653.1, WP_006790579.1, WP_006790177.1, WP_083817886.1, WP_083817924.1